A KEGG organism pathway
Organism: Ochrobactrum quorumnocens (Prokaryotes > Bacteria > Alphaproteobacteria > Ochrobactrum) (part 1 of 2)
The steps and any description are KEGG's general ones. This genome's genes are matched to them by orthology.

## Reaction sequence 1
1. beta-D-Glucose 6-phosphate <=> D-Glucono-1,5-lactone 6-phosphate. beta-D-Glucose 6-phosphate + NADP+ <=> D-Glucono-1,5-lactone 6-phosphate + NADPH + H+ (R02736, EC 1.1.1.363, 1.1.1.49). Catalysed by glucose-6-phosphate 1-dehydrogenase: zwf (CES85_4422). Alternatively: beta-D-Glucose 6-phosphate + NAD+ <=> D-Glucono-1,5-lactone 6-phosphate + NADH + H+ (R10907, EC 1.1.1.363). Catalysed by glucose-6-phosphate 1-dehydrogenase: zwf.
2. D-Glucono-1,5-lactone 6-phosphate <=> 6-Phospho-D-gluconate. D-Glucono-1,5-lactone 6-phosphate + H2O <=> 6-Phospho-D-gluconate (R02035, EC 3.1.1.31). Catalysed by 6-phosphogluconolactonase: pgl (CES85_4423); 6-phosphogluconolactonase: CES85_3826.
3. 6-Phospho-D-gluconate <=> D-Ribulose 5-phosphate. 6-Phospho-D-gluconate + NADP+ <=> D-Ribulose 5-phosphate + CO2 + NADPH + H+ (R01528, EC 1.1.1.44). Catalysed by 6-phosphogluconate dehydrogenase: gnd (CES85_5558). Alternatively: 6-Phospho-D-gluconate + NAD+ <=> D-Ribulose 5-phosphate + CO2 + NADH + H+ (R10221, EC 1.1.1.343). Catalysed by 6-phosphogluconate dehydrogenase: gnd.
4. D-Ribulose 5-phosphate <=> D-Xylulose 5-phosphate (R01529, EC 5.1.3.1). Catalysed by ribulose-phosphate 3-epimerase: rpe (CES85_0912).
5. From the product of step 3: D-Ribulose 5-phosphate <=> D-Ribose 5-phosphate. D-Ribose 5-phosphate <=> D-Ribulose 5-phosphate (R01056, EC 5.3.1.6). Catalysed by ribose 5-phosphate isomerase A: rpiA (CES85_1125).
6. D-Ribose 5-phosphate + D-Xylulose 5-phosphate <=> Sedoheptulose 7-phosphate + D-Glyceraldehyde 3-phosphate. Sedoheptulose 7-phosphate + D-Glyceraldehyde 3-phosphate <=> D-Ribose 5-phosphate + D-Xylulose 5-phosphate (R01641, EC 2.2.1.1). Catalysed by transketolase: tkt (CES85_2109).
7. Sedoheptulose 7-phosphate + D-Glyceraldehyde 3-phosphate <=> D-Erythrose 4-phosphate + D-Fructose 6-phosphate (R08575, EC 2.2.1.2). Catalysed by transaldolase: fsa (CES85_2191).
8. D-Erythrose 4-phosphate + D-Xylulose 5-phosphate <=> D-Fructose 6-phosphate + D-Glyceraldehyde 3-phosphate. D-Fructose 6-phosphate + D-Glyceraldehyde 3-phosphate <=> D-Erythrose 4-phosphate + D-Xylulose 5-phosphate (R01067, EC 2.2.1.1). Catalysed by transketolase: tkt.
9. D-Fructose 6-phosphate <=> alpha-D-Glucose 6-phosphate. alpha-D-Glucose 6-phosphate <=> D-Fructose 6-phosphate (R13199, EC 5.3.1.9). Catalysed by glucose-6-phosphate isomerase: pgi (CES85_0313); glucose-6-phosphate isomerase, archaeal: CES85_4678.
10. alpha-D-Glucose 6-phosphate <=> beta-D-Glucose 6-phosphate (R02739, EC 5.3.1.9). Catalysed by glucose-6-phosphate isomerase: pgi; glucose-6-phosphate isomerase, archaeal: CES85_4678.

## Reaction sequence 2
1. beta-D-Glucose 6-phosphate <=> D-Glucono-1,5-lactone 6-phosphate. Reaction R02736 (zwf), as in step 1 of reaction sequence 1.
2. D-Glucono-1,5-lactone 6-phosphate <=> 6-Phospho-D-gluconate. Reaction R02035 (pgl, CES85_3826), as in step 2 of reaction sequence 1.
3. 6-Phospho-D-gluconate <=> 2-Dehydro-3-deoxy-6-phospho-D-gluconate. 6-Phospho-D-gluconate <=> 2-Dehydro-3-deoxy-6-phospho-D-gluconate + H2O (R02036, EC 4.2.1.12). Catalysed by phosphogluconate dehydratase: edd (CES85_4424).
4. 2-Dehydro-3-deoxy-6-phospho-D-gluconate <=> D-Glyceraldehyde 3-phosphate + Pyruvate (R05605, EC 4.1.2.14). Catalysed by 2-dehydro-3-deoxyphosphogluconate aldolase / (4S)-4-hydroxy-2-oxoglutarate aldolase: CES85_4679, CES85_5531.

## Reaction sequence 3
1. Ectoine <=> N(alpha)-Acetyl-L-2,4-diaminobutyrate. Ectoine + H2O <=> N(alpha)-Acetyl-L-2,4-diaminobutyrate (R09800, EC 3.5.4.44). Catalysed by ectoine hydrolase: eutD (CES85_4623).
2. N(alpha)-Acetyl-L-2,4-diaminobutyrate <=> L-2,4-Diaminobutanoate. N(alpha)-Acetyl-L-2,4-diaminobutyrate + H2O <=> L-2,4-Diaminobutanoate + Acetate (R09801, EC 3.5.1.125). Catalysed by N2-acetyl-L-2,4-diaminobutanoate deacetylase: eutE (CES85_4624).
3. L-2,4-Diaminobutanoate <=> L-Aspartate 4-semialdehyde. L-Glutamate + L-Aspartate 4-semialdehyde <=> 2-Oxoglutarate + L-2,4-Diaminobutanoate (R06977, EC 2.6.1.76). Catalysed by L-2,4-diaminobutyrate transaminase: CES85_4617.
4. L-Aspartate 4-semialdehyde <=> L-Aspartate. L-Aspartate 4-semialdehyde + NAD+ + H2O <=> L-Aspartate + NADH + H+ (R09805, EC 1.2.1.-). Catalysed by aspartate-semialdehyde dehydrogenase: CES85_4618.

## Reaction sequence 4
1. (S)-Malate <=> Pyruvate + CO2. (S)-Malate + NADP+ <=> Pyruvate + CO2 + NADPH + H+ (R00216, EC 1.1.1.40). Catalysed by malate dehydrogenase (oxaloacetate-decarboxylating)(NADP+): tme (CES85_0161), dme (CES85_1133), CES85_3147.
2. Pyruvate <=> Phosphoenolpyruvate. ATP + Pyruvate + Orthophosphate <=> AMP + Phosphoenolpyruvate + Diphosphate (R00206, EC 2.7.9.1). Catalysed by pyruvate, orthophosphate dikinase: ppdK (CES85_0575).

## Reaction sequence 5 (genes listed for only part of it)
1. CO2 + D-Ribulose 1,5-bisphosphate <=> 3-Phospho-D-glycerate. Reaction R00024. No gene is listed for this step.
2. 3-Phospho-D-glycerate <=> 3-Phospho-D-glyceroyl phosphate. ATP + 3-Phospho-D-glycerate <=> ADP + 3-Phospho-D-glyceroyl phosphate (R01512, EC 2.7.2.3). Catalysed by phosphoglycerate kinase: CES85_2112.
3. 3-Phospho-D-glyceroyl phosphate <=> D-Glyceraldehyde 3-phosphate. D-Glyceraldehyde 3-phosphate + Orthophosphate + NAD+ <=> 3-Phospho-D-glyceroyl phosphate + NADH + H+ (R01061, EC 1.2.1.12). Catalysed by glyceraldehyde 3-phosphate dehydrogenase (phosphorylating): gap (CES85_2110).
4. D-Glyceraldehyde 3-phosphate <=> Glycerone phosphate (R01015, EC 5.3.1.1). Catalysed by triosephosphate isomerase (TIM): CES85_1276.
5. D-Glyceraldehyde 3-phosphate + Glycerone phosphate <=> D-Fructose 1,6-bisphosphate. D-Fructose 1,6-bisphosphate <=> Glycerone phosphate + D-Glyceraldehyde 3-phosphate (R01068, EC 4.1.2.13). Catalysed by fructose-bisphosphate aldolase, class I: CES85_2115; fructose-bisphosphate aldolase, class II: fba (CES85_5812).
6. D-Fructose 1,6-bisphosphate <=> D-Fructose 6-phosphate. D-Fructose 1,6-bisphosphate + H2O <=> D-Fructose 6-phosphate + Orthophosphate (R00762, EC 3.1.3.11). Catalysed by fructose-1,6-bisphosphatase I: CES85_5811; fructose-1,6-bisphosphatase II / sedoheptulose-1,7-bisphosphatase: glpX (CES85_1411).
7. D-Fructose 6-phosphate + D-Glyceraldehyde 3-phosphate <=> D-Erythrose 4-phosphate + D-Xylulose 5-phosphate. Reaction R01067 (tkt), as in step 8 of reaction sequence 1.
8. D-Erythrose 4-phosphate + Glycerone phosphate <=> Sedoheptulose 1,7-bisphosphate. Sedoheptulose 1,7-bisphosphate <=> Glycerone phosphate + D-Erythrose 4-phosphate (R01829, EC 4.1.2.13). Catalysed by fructose-bisphosphate aldolase, class I: CES85_2115; fructose-bisphosphate aldolase, class II: fba.
9. From the product of step 7: D-Erythrose 4-phosphate + D-Fructose 6-phosphate <=> Sedoheptulose 7-phosphate + D-Glyceraldehyde 3-phosphate. Reaction R08575 (fsa), as in step 7 of reaction sequence 1.
10. From the product of step 8: Sedoheptulose 1,7-bisphosphate <=> Sedoheptulose 7-phosphate. Sedoheptulose 1,7-bisphosphate + H2O <=> Sedoheptulose 7-phosphate + Orthophosphate (R01845, EC 3.1.3.11, 3.1.3.37). Catalysed by fructose-1,6-bisphosphatase II / sedoheptulose-1,7-bisphosphatase: glpX.
11. Sedoheptulose 7-phosphate + D-Glyceraldehyde 3-phosphate <=> D-Ribose 5-phosphate + D-Xylulose 5-phosphate. Reaction R01641 (tkt), as in step 6 of reaction sequence 1.
12. D-Ribose 5-phosphate <=> D-Ribulose 5-phosphate. Reaction R01056 (rpiA), as in step 5 of reaction sequence 1.
13. From the product of step 11: D-Xylulose 5-phosphate <=> D-Ribulose 5-phosphate. Reaction R01529 (rpe), as in step 4 of reaction sequence 1.
14. D-Ribulose 5-phosphate <=> D-Ribulose 1,5-bisphosphate. Reaction R01523. No gene is listed for this step.

## Reaction sequence 6 (genes listed for only part of it)
1. Acetyl-CoA <=> Pyruvate. Reaction R01196 or R10866. No gene is listed for this step.
2. Pyruvate <=> Phosphoenolpyruvate. Reaction R00206 (ppdK), as in step 2 of reaction sequence 4.
3. Phosphoenolpyruvate <=> Oxaloacetate. Reaction R00345. No gene is listed for this step.
- Alternative to steps 2-3: Pyruvate <=> Oxaloacetate. ATP + Pyruvate + HCO3- <=> ADP + Orthophosphate + Oxaloacetate (R00344, EC 6.4.1.1). Catalysed by pyruvate carboxylase: pyc (CES85_2169).
4. Oxaloacetate <=> (S)-Malate. (S)-Malate + NAD+ <=> Oxaloacetate + NADH + H+ (R00342, EC 1.1.1.37). Catalysed by malate dehydrogenase: mdh (CES85_2514).
5. (S)-Malate <=> Fumarate. (S)-Malate <=> Fumarate + H2O (R01082, EC 4.2.1.2). Catalysed by fumarate hydratase, class I: CES85_1025; fumarate hydratase, class II: fumC (CES85_4829).
6. Fumarate <=> Succinate. Quinone + Succinate <=> Hydroquinone + Fumarate (R02164, EC 1.3.5.1). Catalysed by succinate dehydrogenase flavoprotein subunit: sdhA (CES85_2490); succinate dehydrogenase iron-sulfur subunit: CES85_2489; succinate dehydrogenase cytochrome b subunit: sdhC (CES85_2492); succinate dehydrogenase membrane anchor subunit: sdhD (CES85_2491).
7. Succinate <=> Succinyl-CoA. ATP + Succinate + CoA <=> ADP + Orthophosphate + Succinyl-CoA (R00405, EC 6.2.1.5). Catalysed by succinyl-CoA synthetase alpha subunit: sucD_2 (CES85_2512); succinyl-CoA synthetase beta subunit: sucC (CES85_2513).
8. Succinyl-CoA <=> 2-Oxoglutarate. Reaction R01197. No gene is listed for this step.
9. 2-Oxoglutarate <=> Isocitrate. Isocitrate + NADP+ <=> 2-Oxoglutarate + CO2 + NADPH + H+ (R00267, EC 1.1.1.42). Catalysed by isocitrate dehydrogenase: CES85_1336.
10. Isocitrate <=> cis-Aconitate. Isocitrate <=> cis-Aconitate + H2O (R01900, EC 4.2.1.3). Catalysed by aconitate hydratase: acnA (CES85_0104).
11. cis-Aconitate <=> Citrate. Citrate <=> cis-Aconitate + H2O (R01325, EC 4.2.1.3). Catalysed by aconitate hydratase: acnA.
12. Citrate <=> (3S)-Citryl-CoA. Reaction R01322. No gene is listed for this step.
13. (3S)-Citryl-CoA <=> Oxaloacetate + Acetyl-CoA. Reaction R00354. No gene is listed for this step.

## Reaction sequence 7 (genes listed for only part of it)
1. L-Lysine <=> D-Lysine (R00460, EC 5.1.1.10). Catalysed by amino-acid racemase: CES85_0492.
2. D-Lysine <=> 6-Amino-2-oxohexanoate (R13034). Catalysed by D-lysine oxidase: CES85_4157, CES85_4547.
3. 6-Amino-2-oxohexanoate => Delta1-Piperideine-2-carboxylate. 6-Amino-2-oxohexanoate <=> Delta1-Piperideine-2-carboxylate + H2O (R04175). Non-enzymatic.
4. Delta1-Piperideine-2-carboxylate <=> L-Pipecolate. L-Pipecolate + NADP+ <=> Delta1-Piperideine-2-carboxylate + NADPH + H+ (R02203, EC 1.5.1.21). Catalysed by delta1-piperideine-2-carboxylate reductase: CES85_4599.
5. L-Pipecolate <=> (S)-2,3,4,5-Tetrahydropyridine-2-carboxylate. (S)-2,3,4,5-Tetrahydropyridine-2-carboxylate <=> L-Pipecolate (R08414). Catalysed by L-pipecolate oxidase: CES85_1850.
6. (S)-2,3,4,5-Tetrahydropyridine-2-carboxylate => L-2-Aminoadipate 6-semialdehyde. Reaction R02317. No gene is listed for this step.
7. L-2-Aminoadipate 6-semialdehyde <=> L-2-Aminoadipate (R13037). Catalysed by L-aminoadipate-semialdehyde dehydrogenase: CES85_1853.
8. L-2-Aminoadipate <=> 2-Oxoadipate. Reaction R01939. No gene is listed for this step.
9. 2-Oxoadipate <=> (R)-2-Hydroxyglutarate. 2-Oxoadipate + Oxygen <=> (R)-2-Hydroxyglutarate + CO2 (R13011, EC 1.13.11.93). Catalysed by 2-oxoadipate dioxygenase/decarboxylase: CES85_1852.
10. (R)-2-Hydroxyglutarate <=> 2-Oxoglutarate. Reaction R13036. No gene is listed for this step.
11. 2-Oxoglutarate <=> Succinate. Reaction R12216. No gene is listed for this step.

## Reaction sequence 8
1. Sulfate <=> Adenylyl sulfate. ATP + Sulfate <=> Diphosphate + Adenylyl sulfate (R00529, EC 2.7.7.4). Catalysed by bifunctional enzyme CysN/CysC: CES85_0213, CES85_5323; sulfate adenylyltransferase subunit 2: CES85_0212, CES85_5322.
2. Adenylyl sulfate <=> 3'-Phosphoadenylyl sulfate. ATP + Adenylyl sulfate <=> ADP + 3'-Phosphoadenylyl sulfate (R00509, EC 2.7.1.25). Catalysed by bifunctional enzyme CysN/CysC: CES85_0213, CES85_5323.
3. 3'-Phosphoadenylyl sulfate <=> Sulfite. Thioredoxin + 3'-Phosphoadenylyl sulfate <=> Thioredoxin disulfide + Sulfite + Adenosine 3',5'-bisphosphate (R02021, EC 1.8.4.8). Catalysed by phosphoadenosine phosphosulfate reductase: cysH (CES85_0197).
4. Sulfite <=> Hydrogen sulfide. Hydrogen sulfide + 3 NADP+ + 3 H2O <=> Sulfite + 3 NADPH + 3 H+ (R00858, EC 1.8.1.2). Catalysed by sulfite reductase (NADPH) hemoprotein beta-component: CES85_0196.

## Reaction sequence 9 (genes listed for only part of it)
1. Nitrate <=> Nitrite. Reaction R00798. No gene is listed for this step.
2. Nitrite <=> Nitric oxide. Nitric oxide + H2O + Ferricytochrome c <=> Nitrite + Ferrocytochrome c + H+ (R00783, EC 1.7.2.1). Catalysed by nitrite reductase (NO-forming): nirK (CES85_5169). Alternatively: Nitric oxide + H2O + Oxidized azurin <=> Nitrite + Reduced azurin + H+ (R00785, EC 1.7.2.1). Catalysed by nitrite reductase (NO-forming): nirK.
3. Nitric oxide <=> Nitrous oxide. 2 Nitric oxide + 2 Ferrocytochrome c + 2 H+ <=> Nitrous oxide + 2 Ferricytochrome c + H2O (R00294, EC 1.7.2.5). Catalysed by nitric oxide reductase subunit C: norC (CES85_5158); nitric oxide reductase subunit B: CES85_5157.
4. Nitrous oxide <=> Nitrogen. Reaction R02804. No gene is listed for this step.

## Reaction sequence 10 (genes listed for only part of it)
1. D-Galacturonate <=> D-Tagaturonate. Reaction R01983. No gene is listed for this step.
2. D-Tagaturonate <=> D-Altronate. D-Altronate + NAD+ <=> D-Tagaturonate + NADH + H+ (R02555, EC 1.1.1.58). Catalysed by tagaturonate reductase: CES85_4023.
3. D-Altronate <=> 2-Dehydro-3-deoxy-D-gluconate. Reaction R01540. No gene is listed for this step.
4. 2-Dehydro-3-deoxy-D-gluconate <=> 2-Dehydro-3-deoxy-6-phospho-D-gluconate. ATP + 2-Dehydro-3-deoxy-D-gluconate <=> ADP + 2-Dehydro-3-deoxy-6-phospho-D-gluconate (R01541, EC 2.7.1.45). Catalysed by 2-dehydro-3-deoxygluconokinase: CES85_0921.
5. 2-Dehydro-3-deoxy-6-phospho-D-gluconate <=> Pyruvate + D-Glyceraldehyde 3-phosphate. Reaction R05605 (CES85_4679, CES85_5531), as in step 4 of reaction sequence 2.

## Further reactions
- Acetyl-CoA <=> Malonyl-CoA. ATP + Acetyl-CoA + HCO3- <=> ADP + Orthophosphate + Malonyl-CoA (R00742, EC 6.4.1.2). Catalysed by acetyl-CoA carboxylase, biotin carboxylase subunit: accC (CES85_0977); acetyl-CoA carboxylase carboxyl transferase subunit alpha: accA (CES85_2542); acetyl-CoA carboxylase carboxyl transferase subunit beta: accD (CES85_2651); acetyl-CoA carboxylase biotin carboxyl carrier protein: accB (CES85_0978); acetyl-CoA/propionyl-CoA/long-chain acyl-CoA carboxylase, biotin carboxylase, biotin carboxyl carrier protein: CES85_3332.
- 3-Hydroxypropionyl-CoA <=> Propenoyl-CoA. 3-Hydroxypropionyl-CoA <=> Propenoyl-CoA + H2O (R03045, EC 4.2.1.17). Catalysed by enoyl-CoA hydratase: CES85_2745, CES85_5783; 3-hydroxyacyl-CoA dehydrogenase / enoyl-CoA hydratase / 3-hydroxybutyryl-CoA epimerase: CES85_4445.
- Propanoyl-CoA <=> (S)-Methylmalonyl-CoA. ATP + Propanoyl-CoA + HCO3- <=> ADP + Orthophosphate + (S)-Methylmalonyl-CoA (R01859, EC 6.4.1.3). Catalysed by propionyl-CoA carboxylase alpha subunit: pccA (CES85_1326); propionyl-CoA carboxylase beta subunit: pccB (CES85_1325); acetyl-CoA/propionyl-CoA/long-chain acyl-CoA carboxylase, biotin carboxylase, biotin carboxyl carrier protein: CES85_3332.
- (S)-Methylmalonyl-CoA <=> (R)-Methylmalonyl-CoA. (R)-Methylmalonyl-CoA <=> (S)-Methylmalonyl-CoA (R02765, EC 5.1.99.1). Catalysed by methylmalonyl-CoA/ethylmalonyl-CoA epimerase: mce (CES85_0876).
- (R)-Methylmalonyl-CoA <=> Succinyl-CoA (R00833, EC 5.4.99.2). Catalysed by methylmalonyl-CoA mutase: CES85_1327.
- Crotonoyl-CoA <=> (S)-3-Hydroxybutanoyl-CoA. (S)-3-Hydroxybutanoyl-CoA <=> Crotonoyl-CoA + H2O (R03026, EC 4.2.1.17). Catalysed by enoyl-CoA hydratase: CES85_2745, CES85_5783; 3-hydroxyacyl-CoA dehydrogenase / enoyl-CoA hydratase / 3-hydroxybutyryl-CoA epimerase: CES85_4445.
- (S)-3-Hydroxybutanoyl-CoA <=> Acetoacetyl-CoA. (S)-3-Hydroxybutanoyl-CoA + NAD+ <=> Acetoacetyl-CoA + NADH + H+ (R01975, EC 1.1.1.35). Catalysed by 3-hydroxyacyl-CoA dehydrogenase / enoyl-CoA hydratase / 3-hydroxybutyryl-CoA epimerase: CES85_4445.
- Acetoacetyl-CoA <=> Acetyl-CoA. 2 Acetyl-CoA <=> CoA + Acetoacetyl-CoA (R00238, EC 2.3.1.9). Catalysed by acetyl-CoA C-acetyltransferase: CES85_1901, CES85_2157, CES85_3528, CES85_4446, CES85_5655, CES85_5682, thlA (CES85_5708).
- Catechol <=> 2-Hydroxymuconate semialdehyde. Catechol + Oxygen <=> 2-Hydroxymuconate semialdehyde (R00816, EC 1.13.11.2). Catalysed by catechol 2,3-dioxygenase: CES85_0910.
- 4-Methylcatechol <=> 2-Hydroxy-5-methyl-cis,cis-muconic semialdehyde. 4-Methylcatechol + Oxygen <=> 2-Hydroxy-5-methyl-cis,cis-muconic semialdehyde (R05295, EC 1.13.11.2). Catalysed by catechol 2,3-dioxygenase: CES85_0910.
- (2S)-Ethylmalonyl-CoA <=> (2R)-Ethylmalonyl-CoA (R09979, EC 5.1.99.1). Catalysed by methylmalonyl-CoA/ethylmalonyl-CoA epimerase: mce.
- Oxaloacetate + Acetyl-CoA <=> Citrate. Citrate + CoA <=> Acetyl-CoA + H2O + Oxaloacetate (R00351, EC 2.3.3.1). Catalysed by citrate synthase: CES85_1134, gltA (CES85_1286).
- Isocitrate <=> Oxalosuccinate. Isocitrate + NADP+ <=> Oxalosuccinate + NADPH + H+ (R01899, EC 1.1.1.42). Catalysed by isocitrate dehydrogenase: CES85_1336.
- Oxalosuccinate <=> 2-Oxoglutarate. Oxalosuccinate <=> 2-Oxoglutarate + CO2 (R00268, EC 1.1.1.42). Catalysed by isocitrate dehydrogenase: CES85_1336.
- 2-Oxoglutarate <=> L-Glutamate. L-Glutamate + NADP+ + H2O <=> 2-Oxoglutarate + Ammonia + NADPH + H+ (R00248, EC 1.4.1.13, 1.4.1.4). Catalysed by glutamate dehydrogenase (NADP+): CES85_0243; glutamate synthase (NADPH) large chain: CES85_5492; glutamate synthase (NADPH) small chain: gltD (CES85_5493).
- 5-Oxopentanoate <=> Glutarate. 5-Oxopentanoate + NAD+ + H2O <=> Glutarate + NADH + H+ (R02401, EC 1.2.1.20). Catalysed by succinate-semialdehyde dehydrogenase / glutarate-semialdehyde dehydrogenase: CES85_2020, gabD (CES85_3000), CES85_3098, CES85_3440, CES85_5794.
- (S)-2-Hydroxyglutarate <=> 2-Oxoglutarate. (S)-2-Hydroxyglutarate + Quinone <=> 2-Oxoglutarate + Hydroquinone (R12217, EC 1.1.5.13). Catalysed by (S)-2-hydroxyglutarate dehydrogenase: CES85_3441.
- Glutarate <=> Glutaryl-CoA. Glutarate + Succinyl-CoA <=> Glutaryl-CoA + Succinate (R13035, EC 2.8.3.-). Catalysed by glutaryl-CoA transferase: CES85_1207.
- Glutaryl-CoA <=> Crotonoyl-CoA. Glutaryl-CoA + Electron-transferring flavoprotein <=> Crotonoyl-CoA + Reduced electron-transferring flavoprotein + CO2 (R02488, EC 1.3.8.6). Catalysed by glutaryl-CoA dehydrogenase: CES85_1208.
- Glycine <=> L-Serine. 5,10-Methylenetetrahydrofolate + Glycine + H2O <=> Tetrahydrofolate + L-Serine (R00945, EC 2.1.2.1). Catalysed by glycine hydroxymethyltransferase: CES85_0800.
- Hydroxypyruvate <=> D-Glycerate. D-Glycerate + NAD+ <=> Hydroxypyruvate + NADH + H+ (R01388, EC 1.1.1.26, 1.1.1.81). Catalysed by glyoxylate reductase: CES85_2737; glyoxylate/hydroxypyruvate reductase: CES85_0008, CES85_3102.
- D-Glycerate <=> 2-Phospho-D-glycerate. D-Glycerate + ATP <=> 2-Phospho-D-glycerate + ADP (R08572, EC 2.7.1.165). Catalysed by glycerate 2-kinase: CES85_0395, CES85_4519.
- 2-Phospho-D-glycerate <=> Phosphoenolpyruvate. 2-Phospho-D-glycerate <=> Phosphoenolpyruvate + H2O (R00658, EC 4.2.1.11). Catalysed by enolase 1/2/3: eno (CES85_1270).
- trans-Cinnamate <=> cis-3-(3-Carboxyethenyl)-3,5-cyclohexadiene-1,2-diol. trans-Cinnamate + Oxygen + NADH + H+ <=> cis-3-(3-Carboxyethenyl)-3,5-cyclohexadiene-1,2-diol + NAD+ (R06783, EC 1.14.12.19). Catalysed by 3-phenylpropionate/trans-cinnamate dioxygenase ferredoxin reductase component: thcD (CES85_4051), fdr (CES85_5687).
- 5-Carboxy-2-pentenoyl-CoA <=> (3S)-3-Hydroxyadipyl-CoA. 5-Carboxy-2-pentenoyl-CoA + H2O <=> (3S)-3-Hydroxyadipyl-CoA (R06942, EC 4.2.1.17). Catalysed by enoyl-CoA hydratase: CES85_2745, CES85_5783; 3-hydroxyacyl-CoA dehydrogenase / enoyl-CoA hydratase / 3-hydroxybutyryl-CoA epimerase: CES85_4445.
- (3S)-3-Hydroxyadipyl-CoA <=> 3-Oxoadipyl-CoA. (3S)-3-Hydroxyadipyl-CoA + NAD+ <=> 3-Oxoadipyl-CoA + NADH + H+ (R06941, EC 1.1.1.157, 1.1.1.35). Catalysed by 3-hydroxybutyryl-CoA dehydrogenase: CES85_2418, CES85_5656, CES85_5657, CES85_5784; 3-hydroxyacyl-CoA dehydrogenase / enoyl-CoA hydratase / 3-hydroxybutyryl-CoA epimerase: CES85_4445.
- 3-Oxoadipyl-CoA <=> Succinyl-CoA. Succinyl-CoA + Acetyl-CoA <=> CoA + 3-Oxoadipyl-CoA (R00829, EC 2.3.1.174). Catalysed by 3-oxoadipyl-CoA thiolase: pcaF (CES85_5795).
- Acetyl phosphate <=> Acetyl-CoA. Acetyl-CoA + Orthophosphate <=> CoA + Acetyl phosphate (R00230, EC 2.3.1.8). Catalysed by phosphate acetyltransferase: pta (CES85_2883).
- Acetate <=> Acetyl-CoA. ATP + Acetate + CoA <=> AMP + Diphosphate + Acetyl-CoA (R00235, EC 6.2.1.1). Catalysed by acetyl-CoA synthetase: acs (CES85_2199).
- 10-Formyltetrahydrofolate <=> 5,10-Methenyltetrahydrofolate. 5,10-Methenyltetrahydrofolate + H2O <=> 10-Formyltetrahydrofolate + H+ (R01655, EC 3.5.4.9). Catalysed by methylenetetrahydrofolate dehydrogenase (NADP+) / methenyltetrahydrofolate cyclohydrolase: CES85_4425.
- 5,10-Methenyltetrahydrofolate <=> 5,10-Methylenetetrahydrofolate. 5,10-Methylenetetrahydrofolate + NADP+ <=> 5,10-Methenyltetrahydrofolate + NADPH (R01220, EC 1.5.1.5). Catalysed by methylenetetrahydrofolate dehydrogenase (NADP+) / methenyltetrahydrofolate cyclohydrolase: CES85_4425.
- 5,10-Methylenetetrahydrofolate <=> 5-Methyltetrahydrofolate. 5-Methyltetrahydrofolate + NAD+ <=> 5,10-Methylenetetrahydrofolate + NADH + H+ (R07168, EC 1.5.1.54). Catalysed by methylenetetrahydrofolate reductase (NADH): metF (CES85_1595).
- 2,5-Dihydroxypyridine <=> N-Formylmaleamic acid. 2,5-Dihydroxypyridine + Oxygen <=> N-Formylmaleamic acid (R09125, EC 1.13.11.9). Catalysed by 2,5-dihydroxypyridine 5,6-dioxygenase: nicX (CES85_3503).
- (2R)-3-Sulfolactate <=> 3-Sulfopyruvate. (2R)-3-Sulfolactate + NAD+ <=> 3-Sulfopyruvate + NADH + H+ (R07136, EC 1.1.1.37). Catalysed by malate dehydrogenase: mdh.
- D-Galactonate <=> 2-Dehydro-3-deoxy-D-galactonate. D-Galactonate <=> 2-Dehydro-3-deoxy-D-galactonate + H2O (R03033, EC 4.2.1.6). Catalysed by galactonate dehydratase: CES85_2644, CES85_4389.
- L-Aspartate <=> 4-Phospho-L-aspartate. ATP + L-Aspartate <=> ADP + 4-Phospho-L-aspartate (R00480, EC 2.7.2.4). Catalysed by aspartate kinase: CES85_2393.
- 4-Phospho-L-aspartate <=> L-Aspartate 4-semialdehyde. L-Aspartate 4-semialdehyde + Orthophosphate + NADP+ <=> 4-Phospho-L-aspartate + NADPH + H+ (R02291, EC 1.2.1.11). Catalysed by aspartate-semialdehyde dehydrogenase: asd (CES85_5071).
- 3-Oxopropanoate <=> Acetyl-CoA. 3-Oxopropanoate + CoA + NAD+ <=> Acetyl-CoA + CO2 + NADH + H+ (R00705, EC 1.2.1.18, 1.2.1.27). Catalysed by malonate-semialdehyde dehydrogenase (acetylating) / methylmalonate-semialdehyde dehydrogenase: mmsA (CES85_2222).
- 3-Oxopropanoate <=> Acetyl-CoA. 3-Oxopropanoate + CoA + NADP+ <=> Acetyl-CoA + CO2 + NADPH + H+ (R00706, EC 1.2.1.18). Catalysed by malonate-semialdehyde dehydrogenase (acetylating) / methylmalonate-semialdehyde dehydrogenase: mmsA.
- Oxaloacetate <=> Phosphoenolpyruvate. ATP + Oxaloacetate <=> ADP + Phosphoenolpyruvate + CO2 (R00341, EC 4.1.1.49). Catalysed by phosphoenolpyruvate carboxykinase (ATP): pckA (CES85_2617).
- 3-(Methylthio)propanoyl-CoA <=> 3-(Methylthio)acryloyl-CoA. 3-(Methylthio)propanoyl-CoA + Acceptor <=> 3-(Methylthio)acryloyl-CoA + Reduced acceptor (R11130, EC 1.3.99.41). Catalysed by 3-(methylsulfanyl)propanoyl-CoA dehydrogenase: CES85_0459, CES85_4447.
- Thiosulfate <=> Tetrathionate. 2 Thiosulfate + 2 Ferricytochrome c <=> Tetrathionate + 2 Ferrocytochrome c (R00029, EC 1.8.2.2). Catalysed by thiosulfate dehydrogenase: CES85_4906.
- (Z)-But-2-ene-1,2,3-tricarboxylate <=> (2S,3R)-3-Hydroxybutane-1,2,3-tricarboxylate. (2S,3R)-3-Hydroxybutane-1,2,3-tricarboxylate <=> (Z)-But-2-ene-1,2,3-tricarboxylate + H2O (R04425, EC 4.2.1.99). Catalysed by aconitate hydratase A / 2-methylisocitrate dehydratase: acnA.
- Acetaldehyde <=> Acetate. Acetaldehyde + NAD+ + H2O <=> Acetate + NADH + H+ (R00710, EC 1.2.1.3). Catalysed by aldehyde dehydrogenase (NAD+): CES85_0841, CES85_2763, CES85_3100, CES85_3540, CES85_4130, CES85_4353, CES85_5003, CES85_5699.
- Acetaldehyde <=> Acetate. Acetaldehyde + NADP+ + H2O <=> Acetate + NADPH + H+ (R00711, EC 1.2.1.-). Catalysed by aldehyde dehydrogenase: CES85_0225.
- Glycolate <=> Glyoxylate. Glycolate + NADP+ <=> Glyoxylate + NADPH + H+ (R00465, EC 1.1.1.79). Catalysed by glyoxylate/hydroxypyruvate reductase: CES85_0008, CES85_3102.
- Glycolate <=> Glyoxylate. Glycolate + Oxygen <=> Glyoxylate + Hydrogen peroxide (R00475, EC 1.1.3.15). Catalysed by glycolate dehydrogenase FAD-linked subunit: CES85_4843; glycolate dehydrogenase FAD-binding subunit: CES85_4842; glycolate dehydrogenase iron-sulfur subunit: CES85_4841.
- Glycolate <=> Glyoxylate. Glycolate + Acceptor <=> Glyoxylate + Reduced acceptor (R00476, EC 1.1.99.14). Catalysed by glycolate dehydrogenase FAD-linked subunit: CES85_4843; glycolate dehydrogenase FAD-binding subunit: CES85_4842; glycolate dehydrogenase iron-sulfur subunit: CES85_4841.
- Glycolate <=> Glyoxylate. Glycolate + NAD+ <=> Glyoxylate + NADH + H+ (R00717, EC 1.1.1.26). Catalysed by glyoxylate reductase: CES85_2737.
- Succinate <=> Succinyl-CoA. Succinyl-CoA + Acetate <=> Acetyl-CoA + Succinate (R10343, EC 2.8.3.18). Catalysed by succinyl-CoA:acetate CoA-transferase: CES85_1181.
- (S)-Malate <=> Glyoxylate. (S)-Malate + CoA <=> Acetyl-CoA + H2O + Glyoxylate (R00472, EC 2.3.3.9). Catalysed by malate synthase: glcB (CES85_2026).
- Pyruvate <=> Phosphoenolpyruvate. ATP + Pyruvate <=> ADP + Phosphoenolpyruvate (R00200, EC 2.7.1.40). Catalysed by pyruvate kinase: pyk (CES85_2134).
- Pyruvate <=> Acetyl-CoA. Pyruvate + CoA + NAD+ <=> Acetyl-CoA + CO2 + NADH + H+ (R00209, EC 1.2.1.104). Catalysed by pyruvate dehydrogenase E1 component subunit alpha: pdhA (CES85_1266); pyruvate dehydrogenase E1 component subunit beta: pdhB (CES85_1265); pyruvate dehydrogenase E1 component: CES85_3278; dihydrolipoyl dehydrogenase: CES85_1261, CES85_2506, CES85_4240; pyruvate dehydrogenase E2 component (dihydrolipoyllysine-residue acetyltransferase): CES85_1264, CES85_3445.
- Pyruvate + Succinate semialdehyde <=> 2,4-Dihydroxyhept-2-enedioate. Succinate semialdehyde + Pyruvate <=> 2,4-Dihydroxyhept-2-enedioate (R01647, EC 4.1.2.52). Catalysed by 4-hydroxy-2-oxoheptanedioate aldolase: CES85_0908, CES85_3851, CES85_5691.
- Succinate semialdehyde <=> Succinate. Succinate semialdehyde + NAD+ + H2O <=> Succinate + NADH + H+ (R00713, EC 1.2.1.16). Catalysed by succinate-semialdehyde dehydrogenase / glutarate-semialdehyde dehydrogenase: CES85_2020, gabD, CES85_3098, CES85_3440, CES85_5794.
- Succinate semialdehyde <=> Succinate. Succinate semialdehyde + NADP+ + H2O <=> Succinate + NADPH + H+ (R00714, EC 1.2.1.16, 1.2.1.79). Catalysed by succinate-semialdehyde dehydrogenase / glutarate-semialdehyde dehydrogenase: CES85_2020, gabD, CES85_3098, CES85_3440, CES85_5794.
- (S)-3-Hydroxybutanoyl-CoA <=> Acetoacetyl-CoA. (S)-3-Hydroxybutanoyl-CoA + NADP+ <=> Acetoacetyl-CoA + NADPH + H+ (R01976, EC 1.1.1.157). Catalysed by 3-hydroxybutyryl-CoA dehydrogenase: CES85_2418, CES85_5656, CES85_5657, CES85_5784.
- Adipyl-CoA <=> 5-Carboxy-2-pentenoyl-CoA. Adipyl-CoA + FAD <=> 5-Carboxy-2-pentenoyl-CoA + FADH2 (R06943, EC 1.3.99.-). Catalysed by acyl-CoA dehydrogenase: CES85_5782.
- L-Glutamate <=> L-Glutamine. 2 L-Glutamate + NADP+ <=> L-Glutamine + 2-Oxoglutarate + NADPH + H+ (R00114, EC 1.4.1.13). Catalysed by glutamate synthase (NADPH) large chain: CES85_5492; glutamate synthase (NADPH) small chain: gltD.
- L-Glutamate <=> 2-Oxoglutarate. L-Glutamate + NAD+ + H2O <=> 2-Oxoglutarate + Ammonia + NADH + H+ (R00243, EC 1.4.1.2). Catalysed by glutamate dehydrogenase: CES85_2208.
- 2-Oxoglutarate <=> Succinyl-CoA. 2-Oxoglutarate + CoA + NAD+ <=> Succinyl-CoA + CO2 + NADH + H+ (R08549, EC 1.2.1.105). Catalysed by 2-oxoglutarate dehydrogenase E1 component: sucA (CES85_2511); dihydrolipoyl dehydrogenase: CES85_1261, CES85_2506, CES85_4240; 2-oxoglutarate dehydrogenase E2 component (dihydrolipoamide succinyltransferase): sucB (CES85_2510).
- 4-Aminobutanoate <=> Succinate semialdehyde. 4-Aminobutanoate + Pyruvate <=> Succinate semialdehyde + L-Alanine (R10178, EC 2.6.1.96). Catalysed by 4-aminobutyrate---pyruvate transaminase: CES85_3010, CES85_3433.
- L-Glutamate <=> L-Glutamyl-tRNA(Glu). tRNA(Glu) + L-Glutamate + ATP <=> L-Glutamyl-tRNA(Glu) + Diphosphate + AMP (R05578, EC 6.1.1.17). Catalysed by glutamyl-tRNA synthetase: CES85_1131, CES85_1285.

Name of this pathway: Microbial metabolism in diverse environments - Ochrobactrum quorumnocens
KEGG pathway och01120
Class: Pathway map
